Pantothenate and CoA biosynthesis in Mycoplasma gallisepticum NC08_2008.031-4-3P
Subsystem of Path2Models BMID000000142461, a genome-scale metabolic model of Mycoplasma gallisepticum NC08_2008.031-4-3P. It holds 2 reactions and 2 genes.
The model assigns no subsystems; reactions are grouped by the KEGG pathway of their KEGG reaction, so a group may be only a fragment of its pathway. Arrows are two-way because the pipeline did not curate directions.

- H(+) + CoA + ADP ⇌ ATP + 3'-dephospho-CoA(2-) in the intracellular. ATP:dephospho-CoA 3'-phosphotransferase (EC 2.7.1.24), encoded by HFMG08NCA_1943. KEGG R00130.
- CoA + apo-[acyl-carrier protein] ⇌ adenosine 3',5'-bisphosphate + holo-[acyl-carrier protein] in the intracellular. CoA:apo-[acyl-carrier-protein] pantetheinephosphotransferase (EC 2.7.8.-, 2.7.8.7), encoded by HFMG08NCA_3003. KEGG R01625.